Fructose and mannose metabolism in an organism or community that the file does not name
Subsystem of bin_101 (hariszaf/microbetag), a genome-scale metabolic model of an organism or community that the file does not name. It holds 9 reactions and 3 genes.
The model file names no subsystems; reactions are grouped by the subsystem or pathway that their identifiers have in BiGG, VMH, KEGG or MetaCyc, so a group may be only a fragment of its pathway.

1. A6PAG
   ATP + D-Galactose => ADP + D-Galactose 6-phosphate + H+  (cytosol)

2. A6PAG2
   ATP + Beta D-Galactose => ADP + D-Galactose 6-phosphate + H+  (cytosol)

3. CD6P
   CTP + D-Fructose 6-phosphate => CDP + D-Fructose 1,6-bisphosphate + H+  (cytosol)
   Genes: bin_101_peg_1843

4. DGAK
   Alpha D-glucose => D-Fructose  (cytosol)

5. D Fructose 1 phosphate D glyceraldehyde 3 phosphate lyase, EC 4.1.2.13
   D-Fructose 1-phosphate <=> Dihydroxyacetone phosphate + D-Glyceraldehyde  (cytosol)
   Genes: bin_101_peg_87

6. ID6P
   D-Fructose 6-phosphate + ITP => D-Fructose 1,6-bisphosphate + H+ + IDP  (cytosol)
   Genes: bin_101_peg_1843

7. Mannose 1 phosphate guanylyltransferase, EC 2.7.7.13
   GTP + H+ + D-Mannose 1-phosphate => GDP-D-mannose + Diphosphate  (cytosol)
   Genes: bin_101_peg_125

8. D sorbitol dehydrogenase  D fructose producing, EC 1.1.1.14, 1.1.1.15
   Nicotinamide adenine dinucleotide + D-Sorbitol => D-Fructose + H+ + Nicotinamide adenine dinucleotide - reduced  (cytosol)

9. UTP:D-fructose-6-phosphate 1-phosphotransferase EC:2.7.1.11
   D-Fructose 6-phosphate + UTP => D-Fructose 1,6-bisphosphate + H+ + UDP  (cytosol)
   Genes: bin_101_peg_1843

Genes: bin_101_peg_1843, bin_101_peg_87, bin_101_peg_125